A KEGG organism pathway
Organism: Exiguobacterium sp. MH3 (Prokaryotes > Bacteria > Bacilli > Exiguobacterium)
Derived from the reference map by orthology, which does not show that the pathway is active here.

[Reaction sequence 1]
1) GTP => 2,5-Diamino-6-(5-phospho-D-ribosylamino)pyrimidin-4(3H)-one. GTP + 4 H2O <=> Formate + 2,5-Diamino-6-(5-phospho-D-ribosylamino)pyrimidin-4(3H)-one + 2 Orthophosphate (R00425, EC 3.5.4.25). Catalysed by 3,4-dihydroxy 2-butanone 4-phosphate synthase / GTP cyclohydrolase II: U719_14815.
2) 2,5-Diamino-6-(5-phospho-D-ribosylamino)pyrimidin-4(3H)-one => 5-Amino-6-(5'-phosphoribosylamino)uracil. 2,5-Diamino-6-(5-phospho-D-ribosylamino)pyrimidin-4(3H)-one + H2O <=> 5-Amino-6-(5'-phosphoribosylamino)uracil + Ammonia (R03459, EC 3.5.4.26). Catalysed by diaminohydroxyphosphoribosylaminopyrimidine deaminase / 5-amino-6-(5-phosphoribosylamino)uracil reductase: U719_14825.
3) 5-Amino-6-(5'-phosphoribosylamino)uracil => 5-Amino-6-(5'-phospho-D-ribitylamino)uracil. 5-Amino-6-(5'-phospho-D-ribitylamino)uracil + NADP+ <=> 5-Amino-6-(5'-phosphoribosylamino)uracil + NADPH + H+ (R03458, EC 1.1.1.193). Catalysed by diaminohydroxyphosphoribosylaminopyrimidine deaminase / 5-amino-6-(5-phosphoribosylamino)uracil reductase: U719_14825.
4) 5-Amino-6-(5'-phospho-D-ribitylamino)uracil => 5-Amino-6-(1-D-ribitylamino)uracil. 5-Amino-6-(5'-phospho-D-ribitylamino)uracil + H2O <=> 5-Amino-6-(1-D-ribitylamino)uracil + Orthophosphate (R07280, EC 3.1.3.104). Catalysed by 5-amino-6-(5-phospho-D-ribitylamino)uracil phosphatase: U719_03995.
5) New starting compound: D-Ribulose 5-phosphate => L-3,4-Dihydroxybutan-2-one 4-phosphate. D-Ribulose 5-phosphate <=> L-3,4-Dihydroxybutan-2-one 4-phosphate + Formate (R07281, EC 4.1.99.12). Catalysed by 3,4-dihydroxy 2-butanone 4-phosphate synthase / GTP cyclohydrolase II: U719_14815.
6) 5-Amino-6-(1-D-ribitylamino)uracil + L-3,4-Dihydroxybutan-2-one 4-phosphate => 6,7-Dimethyl-8-(D-ribityl)lumazine. 5-Amino-6-(1-D-ribitylamino)uracil + L-3,4-Dihydroxybutan-2-one 4-phosphate <=> 6,7-Dimethyl-8-(D-ribityl)lumazine + 2 H2O + Orthophosphate (R04457, EC 2.5.1.78). Catalysed by 6,7-dimethyl-8-ribityllumazine synthase: ribH (U719_14810).
7) 6,7-Dimethyl-8-(D-ribityl)lumazine => Riboflavin. 2 6,7-Dimethyl-8-(D-ribityl)lumazine <=> Riboflavin + 5-Amino-6-(1-D-ribitylamino)uracil (R00066, EC 2.5.1.9). Catalysed by riboflavin synthase: U719_14820.
8) Riboflavin => FMN. ATP + Riboflavin <=> ADP + FMN (R00549, EC 2.7.1.26). Catalysed by riboflavin kinase / FMN adenylyltransferase: U719_10400.
9) FMN => FAD. ATP + FMN <=> Diphosphate + FAD (R00161, EC 2.7.7.2). Catalysed by riboflavin kinase / FMN adenylyltransferase: U719_10400.

[Reaction sequence 2]
1) L-Glutamyl-tRNA(Glu) => (S)-4-Amino-5-oxopentanoate. L-Glutamyl-tRNA(Glu) + NADPH + H+ <=> (S)-4-Amino-5-oxopentanoate + tRNA(Glu) + NADP+ (R04109, EC 1.2.1.70). Catalysed by glutamyl-tRNA reductase: U719_11920.
2) (S)-4-Amino-5-oxopentanoate => 5-Aminolevulinate. 5-Aminolevulinate <=> (S)-4-Amino-5-oxopentanoate (R02272, EC 5.4.3.8). Catalysed by glutamate-1-semialdehyde 2,1-aminomutase: U719_03425, U719_11900.
3) 5-Aminolevulinate => Porphobilinogen. 2 5-Aminolevulinate <=> Porphobilinogen + 2 H2O (R00036, EC 4.2.1.24). Catalysed by porphobilinogen synthase: U719_11905.
4) Porphobilinogen => Hydroxymethylbilane. 4 Porphobilinogen + H2O <=> Hydroxymethylbilane + 4 Ammonia (R00084, EC 2.5.1.61). Catalysed by hydroxymethylbilane synthase: U719_11915.
5) Hydroxymethylbilane => Uroporphyrinogen III. Hydroxymethylbilane <=> Uroporphyrinogen III + H2O (R03165, EC 4.2.1.75). Catalysed by uroporphyrinogen-III synthase: U719_11910.
6) Uroporphyrinogen III => Coproporphyrinogen III. Uroporphyrinogen III <=> Coproporphyrinogen III + 4 CO2 (R03197, EC 4.1.1.37). Catalysed by uroporphyrinogen decarboxylase: hemE (U719_03715).
7) Coproporphyrinogen III => Coproporphyrin III. Coproporphyrinogen III + 3 Oxygen <=> Coproporphyrin III + 3 Hydrogen peroxide (R04178, EC 1.3.3.15). Catalysed by protoporphyrinogen/coproporphyrinogen III oxidase: U719_03725.
8) Coproporphyrin III => Fe-coproporphyrin III. Fe-coproporphyrin III + 2 H+ <=> Coproporphyrin III + Fe2+ (R11329, EC 4.99.1.9). Catalysed by protoporphyrin/coproporphyrin ferrochelatase: U719_03720.
9) Fe-coproporphyrin III => Heme. Fe-coproporphyrin III + 2 Hydrogen peroxide <=> Heme + 2 CO2 + 4 H2O (R11522, EC 1.3.98.5). Catalysed by hydrogen peroxide-dependent heme synthase: U719_01100.

[Reaction sequence 3]
1) UMP <=> UDP. ATP + UMP <=> ADP + UDP (R00158, EC 2.7.4.22). Catalysed by uridylate kinase: pyrH (U719_10475).
2) UDP <=> UTP. ATP + UDP <=> ADP + UTP (R00156, EC 2.7.4.6). Catalysed by nucleoside-diphosphate kinase: U719_10205.
3) UTP => CTP. ATP + UTP + Ammonia <=> ADP + Orthophosphate + CTP (R00571, EC 6.3.4.2). Catalysed by CTP synthase: pyrG (U719_14940). Alternatively: ATP + UTP + L-Glutamine + H2O <=> ADP + Orthophosphate + CTP + L-Glutamate (R00573, EC 6.3.4.2). Catalysed by CTP synthase: pyrG.
4) CTP <=> CDP. ATP + CDP <=> ADP + CTP (R00570, EC 2.7.4.6). Catalysed by nucleoside-diphosphate kinase: U719_10205.

[Reaction sequence 4]
1) L-Aspartate => Iminoaspartate. L-Aspartate + Oxygen <=> Iminoaspartate + Hydrogen peroxide (R00481, EC 1.4.3.16). Catalysed by L-aspartate oxidase: U719_11735.
2) Iminoaspartate => Quinolinate. Quinolinate + 2 H2O + Orthophosphate <=> Iminoaspartate + Glycerone phosphate (R04292, EC 2.5.1.72). Catalysed by quinolinate synthase: U719_11725.
3) Quinolinate => Nicotinate D-ribonucleotide. Nicotinate D-ribonucleotide + Diphosphate + CO2 <=> Quinolinate + 5-Phospho-alpha-D-ribose 1-diphosphate (R03348, EC 2.4.2.19). Catalysed by nicotinate-nucleotide pyrophosphorylase (carboxylating): U719_11730.
4) Nicotinate D-ribonucleotide => Deamino-NAD+. ATP + Nicotinate D-ribonucleotide <=> Diphosphate + Deamino-NAD+ (R03005, EC 2.7.7.18). Catalysed by nicotinate-nucleotide adenylyltransferase: U719_04045.
5) Deamino-NAD+ => NAD+. ATP + Deamino-NAD+ + Ammonia <=> AMP + Diphosphate + NAD+ (R00189, EC 6.3.1.5). Catalysed by NAD+ synthase: nadE (U719_11350).

[Reaction sequence 5]
1) L-Valine <=> 3-Methyl-2-oxobutanoic acid. L-Valine + 2-Oxoglutarate <=> 3-Methyl-2-oxobutanoic acid + L-Glutamate (R01214, EC 2.6.1.42). Catalysed by branched-chain amino acid aminotransferase: U719_02575.
2) 3-Methyl-2-oxobutanoic acid => 2-Dehydropantoate. 5,10-Methylenetetrahydrofolate + 3-Methyl-2-oxobutanoic acid + H2O <=> Tetrahydrofolate + 2-Dehydropantoate (R01226, EC 2.1.2.11). Catalysed by 3-methyl-2-oxobutanoate hydroxymethyltransferase: panB (U719_10120).
3) 2-Dehydropantoate => (R)-Pantoate. (R)-Pantoate + NADP+ <=> 2-Dehydropantoate + NADPH + H+ (R02472, EC 1.1.1.169). Catalysed by 2-dehydropantoate 2-reductase: U719_06380, U719_11085, U719_16275.
4) New starting compound: L-Aspartate => beta-Alanine. L-Aspartate <=> beta-Alanine + CO2 (R00489, EC 4.1.1.11). Catalysed by aspartate 1-decarboxylase: U719_10110.
5) (R)-Pantoate + beta-Alanine => Pantothenate. ATP + (R)-Pantoate + beta-Alanine <=> AMP + Diphosphate + Pantothenate (R02473, EC 6.3.2.1). Catalysed by pantoate--beta-alanine ligase: U719_10115.

[Reaction sequence 6]
1) Pantothenate => D-4'-Phosphopantothenate. ATP + Pantothenate <=> ADP + D-4'-Phosphopantothenate (R03018, EC 2.7.1.33). Catalysed by type III pantothenate kinase: U719_00190.
2) D-4'-Phosphopantothenate => (R)-4'-Phosphopantothenoyl-L-cysteine. CTP + D-4'-Phosphopantothenate + L-Cysteine <=> CMP + Diphosphate + (R)-4'-Phosphopantothenoyl-L-cysteine (R04231, EC 6.3.2.5). Catalysed by phosphopantothenoylcysteine decarboxylase / phosphopantothenate---cysteine ligase: U719_10870.
3) (R)-4'-Phosphopantothenoyl-L-cysteine => Pantetheine 4'-phosphate. (R)-4'-Phosphopantothenoyl-L-cysteine <=> Pantetheine 4'-phosphate + CO2 (R03269, EC 4.1.1.36). Catalysed by phosphopantothenoylcysteine decarboxylase / phosphopantothenate---cysteine ligase: U719_10870.
4) Pantetheine 4'-phosphate => Dephospho-CoA. ATP + Pantetheine 4'-phosphate <=> Diphosphate + Dephospho-CoA (R03035, EC 2.7.7.3). Catalysed by pantetheine-phosphate adenylyltransferase: U719_11110.
5) Dephospho-CoA => CoA. ATP + Dephospho-CoA <=> ADP + CoA (R00130, EC 2.7.1.24). Catalysed by dephospho-CoA kinase: U719_12200.

[Reaction sequence 7]
1) IMP => N6-(1,2-Dicarboxyethyl)-AMP. GTP + IMP + L-Aspartate <=> GDP + Orthophosphate + N6-(1,2-Dicarboxyethyl)-AMP (R01135, EC 6.3.4.4). Catalysed by adenylosuccinate synthase: U719_16450.
2) N6-(1,2-Dicarboxyethyl)-AMP => AMP. N6-(1,2-Dicarboxyethyl)-AMP <=> Fumarate + AMP (R01083, EC 4.3.2.2). Catalysed by adenylosuccinate lyase: U719_02360.
3) AMP => ADP. ATP + AMP <=> 2 ADP (R00127, EC 2.7.4.3). Catalysed by adenylate kinase: U719_00590.
4) ADP => ATP. ATP + NDP <=> ADP + Nucleoside triphosphate (R00331, EC 2.7.4.6). Catalysed by nucleoside-diphosphate kinase: U719_10205.

[Reaction sequence 8]
1) Tetrahydrofolate => 5,10-Methylenetetrahydrofolate. 5,10-Methylenetetrahydrofolate + Glycine + H2O <=> Tetrahydrofolate + L-Serine (R00945, EC 2.1.2.1). Catalysed by glycine hydroxymethyltransferase: U719_14685.
2) 5,10-Methylenetetrahydrofolate <=> 5,10-Methenyltetrahydrofolate. 5,10-Methylenetetrahydrofolate + NADP+ <=> 5,10-Methenyltetrahydrofolate + NADPH (R01220, EC 1.5.1.5). Catalysed by methylenetetrahydrofolate dehydrogenase (NADP+) / methenyltetrahydrofolate cyclohydrolase: U719_04730.
3) 5,10-Methenyltetrahydrofolate <=> 10-Formyltetrahydrofolate. 5,10-Methenyltetrahydrofolate + H2O <=> 10-Formyltetrahydrofolate + H+ (R01655, EC 3.5.4.9). Catalysed by methylenetetrahydrofolate dehydrogenase (NADP+) / methenyltetrahydrofolate cyclohydrolase: U719_04730.
4) 10-Formyltetrahydrofolate => Tetrahydrofolate. Tetrahydrofolate + Formate + ATP <=> ADP + Orthophosphate + 10-Formyltetrahydrofolate (R00943, EC 6.3.4.3). Catalysed by formate--tetrahydrofolate ligase: U719_03030.

[Reaction sequence 9]
1) Octanoyl-[acp] => [Glycine cleavage system H]-N6-octanoyl-L-lysine. Octanoyl-[acp] + Glycine cleavage system H <=> [Glycine cleavage system H]-N6-octanoyl-L-lysine + Acyl-carrier protein (R12428, EC 2.3.1.181). Catalysed by lipoyl(octanoyl) transferase: U719_04675.
2) [Glycine cleavage system H]-N6-octanoyl-L-lysine => Dihydrolipoylprotein. [Glycine cleavage system H]-N6-octanoyl-L-lysine + [Fe-S] cluster scaffold protein carrying a [4Fe-4S]2+ cluster + 2 S-Adenosyl-L-methionine + 2 Reduced [2Fe-2S] ferredoxin + 8 H+ <=> Dihydrolipoylprotein + [Fe-S] cluster scaffold protein + 2 Hydrogen sulfide + 4 Fe2+ + 2 L-Methionine + 2 5'-Deoxyadenosine + 2 Oxidized [2Fe-2S] ferredoxin (R12424, EC 2.8.1.8). Catalysed by lipoyl synthase: U719_12835.
3) Dihydrolipoylprotein => Enzyme N6-(dihydrolipoyl)lysine. Dihydrolipoylprotein + Lipoyl-carrier protein E2 <=> Glycine cleavage system H + Enzyme N6-(dihydrolipoyl)lysine (R12432, EC 2.3.1.204). Catalysed by lipoyl-[GcvH]:protein N-lipoyltransferase: U719_01235.

[Reaction sequence 10 (genes listed for only part of it)]
1) L-Glutamate => L-Glutamyl-tRNA(Glu). tRNA(Glu) + L-Glutamate + ATP <=> L-Glutamyl-tRNA(Glu) + Diphosphate + AMP (R05578, EC 6.1.1.24). Catalysed by nondiscriminating glutamyl-tRNA synthetase: U719_00370.
2) L-Glutamyl-tRNA(Glu) => (S)-4-Amino-5-oxopentanoate. Reaction R04109 (U719_11920), as in step 1 of reaction sequence 2.
3) (S)-4-Amino-5-oxopentanoate => 5-Aminolevulinate. Reaction R02272 (U719_03425, U719_11900), as in step 2 of reaction sequence 2.
4) 5-Aminolevulinate => Porphobilinogen. Reaction R00036 (U719_11905), as in step 3 of reaction sequence 2.
5) Porphobilinogen => Hydroxymethylbilane. Reaction R00084 (U719_11915), as in step 4 of reaction sequence 2.
6) Hydroxymethylbilane => Uroporphyrinogen III. Reaction R03165 (U719_11910), as in step 5 of reaction sequence 2.
7) Uroporphyrinogen III => Coproporphyrinogen III. Reaction R03197 (hemE), as in step 6 of reaction sequence 2.
8) Coproporphyrinogen III => Protoporphyrinogen IX. Reaction R03220 or R06895. No gene is listed for this step.
9) Protoporphyrinogen IX => Protoporphyrin. Protoporphyrinogen IX + 3 Oxygen <=> Protoporphyrin + 3 Hydrogen peroxide (R03222, EC 1.3.3.4). Catalysed by protoporphyrinogen/coproporphyrinogen III oxidase: U719_03725.
10) Protoporphyrin => Heme. Protoporphyrin + Fe2+ <=> Heme + 2 H+ (R00310, EC 4.98.1.1). Catalysed by protoporphyrin/coproporphyrin ferrochelatase: U719_03720.

[Reaction sequence 11 (genes listed for only part of it)]
1) Malonyl-[acyl-carrier protein] => Malonyl-[acp] methyl ester. Reaction R09543. No gene is listed for this step.
2) Malonyl-[acp] methyl ester => 3-Ketoglutaryl-[acp] methyl ester. Malonyl-[acp] methyl ester + Malonyl-[acyl-carrier protein] <=> 3-Ketoglutaryl-[acp] methyl ester + CO2 + Acyl-carrier protein (R10115, EC 2.3.1.179). Catalysed by 3-oxoacyl-[acyl-carrier-protein] synthase II: U719_11545.
3) 3-Ketoglutaryl-[acp] methyl ester => 3-Hydroxyglutaryl-[acp] methyl ester. 3-Ketoglutaryl-[acp] methyl ester + NADPH + H+ <=> 3-Hydroxyglutaryl-[acp] methyl ester + NADP+ (R10116, EC 1.1.1.100). Catalysed by 3-oxoacyl-[acyl-carrier protein] reductase: U719_05330, U719_09500, U719_10770, fabG (U719_12310).
4) 3-Hydroxyglutaryl-[acp] methyl ester => Enoylglutaryl-[acp] methyl ester. 3-Hydroxyglutaryl-[acp] methyl ester <=> Enoylglutaryl-[acp] methyl ester + H2O (R10117, EC 4.2.1.59). Catalysed by 3-hydroxyacyl-[acyl-carrier-protein] dehydratase: U719_14520.
5) Enoylglutaryl-[acp] methyl ester => Glutaryl-[acp] methyl ester. Enoylglutaryl-[acp] methyl ester + NADPH + H+ <=> Glutaryl-[acp] methyl ester + NADP+ (R10118, EC 1.3.1.10). Catalysed by enoyl-[acyl-carrier protein] reductase I: U719_11425.
6) Glutaryl-[acp] methyl ester => 3-Ketopimeloyl-[acp] methyl ester. Glutaryl-[acp] methyl ester + Malonyl-[acyl-carrier protein] <=> 3-Ketopimeloyl-[acp] methyl ester + CO2 + Acyl-carrier protein (R10119, EC 2.3.1.179). Catalysed by 3-oxoacyl-[acyl-carrier-protein] synthase II: U719_11545.
7) 3-Ketopimeloyl-[acp] methyl ester => 3-Hydroxypimeloyl-[acp] methyl ester. 3-Ketopimeloyl-[acp] methyl ester + NADPH + H+ <=> 3-Hydroxypimeloyl-[acp] methyl ester + NADP+ (R10120, EC 1.1.1.100). Catalysed by 3-oxoacyl-[acyl-carrier protein] reductase: U719_05330, U719_09500, U719_10770, fabG.
8) 3-Hydroxypimeloyl-[acp] methyl ester => Enoylpimeloyl-[acp] methyl ester. 3-Hydroxypimeloyl-[acp] methyl ester <=> Enoylpimeloyl-[acp] methyl ester + H2O (R10121, EC 4.2.1.59). Catalysed by 3-hydroxyacyl-[acyl-carrier-protein] dehydratase: U719_14520.
9) Enoylpimeloyl-[acp] methyl ester => Pimeloyl-[acyl-carrier protein] methyl ester. Enoylpimeloyl-[acp] methyl ester + NADPH + H+ <=> Pimeloyl-[acyl-carrier protein] methyl ester + NADP+ (R10122, EC 1.3.1.10). Catalysed by enoyl-[acyl-carrier protein] reductase I: U719_11425.
10) Pimeloyl-[acyl-carrier protein] methyl ester => Pimeloyl-[acyl-carrier protein]. Reaction R09725. No gene is listed for this step.

[Reaction sequence 12 (genes listed for only part of it)]
1) Chorismate <=> Isochorismate (R01717, EC 5.4.4.2). Catalysed by menaquinone-specific isochorismate synthase: U719_03275.
2) Isochorismate => 2-Succinyl-5-enolpyruvyl-6-hydroxy-3-cyclohexene-1-carboxylate. Isochorismate + 2-Oxoglutarate <=> 2-Succinyl-5-enolpyruvyl-6-hydroxy-3-cyclohexene-1-carboxylate + CO2 (R08165, EC 2.2.1.9). Catalysed by 2-succinyl-5-enolpyruvyl-6-hydroxy-3-cyclohexene-1-carboxylate synthase: U719_03270.
3) 2-Succinyl-5-enolpyruvyl-6-hydroxy-3-cyclohexene-1-carboxylate => (1R,6R)-6-Hydroxy-2-succinylcyclohexa-2,4-diene-1-carboxylate. Reaction R08166. No gene is listed for this step.
4) (1R,6R)-6-Hydroxy-2-succinylcyclohexa-2,4-diene-1-carboxylate => 2-Succinylbenzoate. 2-Succinylbenzoate + H2O <=> (1R,6R)-6-Hydroxy-2-succinylcyclohexa-2,4-diene-1-carboxylate (R04031, EC 4.2.1.113). Catalysed by o-succinylbenzoate synthase: U719_03250.
5) 2-Succinylbenzoate => 2-Succinylbenzoyl-CoA. ATP + 2-Succinylbenzoate + CoA <=> AMP + Diphosphate + 2-Succinylbenzoyl-CoA (R04030, EC 6.2.1.26). Catalysed by o-succinylbenzoate---CoA ligase: U719_03255.
6) 2-Succinylbenzoyl-CoA => 1,4-Dihydroxy-2-naphthoyl-CoA. 2-Succinylbenzoyl-CoA <=> 1,4-Dihydroxy-2-naphthoyl-CoA + H2O (R07263, EC 4.1.3.36). Catalysed by naphthoate synthase: U719_03260.
7) 1,4-Dihydroxy-2-naphthoyl-CoA => 1,4-Dihydroxy-2-naphthoate. Reaction R07262. No gene is listed for this step.
8) 1,4-Dihydroxy-2-naphthoate + all-trans-Polyprenyl diphosphate => Demethylmenaquinol. all-trans-Polyprenyl diphosphate + 1,4-Dihydroxy-2-naphthoate <=> Demethylmenaquinol + Diphosphate + CO2 (R10757, EC 2.5.1.74). Catalysed by 1,4-dihydroxy-2-naphthoate polyprenyltransferase: U719_03280.
9) Demethylmenaquinol => Menaquinol. Demethylmenaquinol + S-Adenosyl-L-methionine <=> Menaquinol + S-Adenosyl-L-homocysteine (R09736, EC 2.1.1.163). Catalysed by demethylmenaquinone methyltransferase / 2-methoxy-6-polyprenyl-1,4-benzoquinol methylase: U719_10215.

[Reaction sequence 13]
1) L-Glutamine => Carbamoyl phosphate. 2 ATP + L-Glutamine + HCO3- + H2O <=> 2 ADP + Orthophosphate + L-Glutamate + Carbamoyl phosphate (R00575, EC 6.3.5.5). Catalysed by carbamoyl-phosphate synthase large subunit: carB (U719_02995), U719_10950, U719_14145; carbamoyl-phosphate synthase small subunit: U719_02990, U719_10955.
2) Carbamoyl phosphate => N-Carbamoyl-L-aspartate. Carbamoyl phosphate + L-Aspartate <=> Orthophosphate + N-Carbamoyl-L-aspartate (R01397, EC 2.1.3.2). Catalysed by aspartate carbamoyltransferase catalytic subunit: U719_10965.
3) N-Carbamoyl-L-aspartate => (S)-Dihydroorotate. (S)-Dihydroorotate + H2O <=> N-Carbamoyl-L-aspartate (R01993, EC 3.5.2.3). Catalysed by dihydroorotase: U719_10960.
4) (S)-Dihydroorotate => Orotate. (S)-Dihydroorotate + NAD+ <=> Orotate + H+ + NADH (R01869, EC 1.3.1.14). Catalysed by dihydroorotate dehydrogenase electron transfer subunit: U719_10945; dihydroorotate dehydrogenase (NAD+) catalytic subunit: U719_10940.
5) Orotate + 5-Phospho-alpha-D-ribose 1-diphosphate => Orotidine 5'-phosphate. Orotidine 5'-phosphate + Diphosphate <=> Orotate + 5-Phospho-alpha-D-ribose 1-diphosphate (R01870, EC 2.4.2.10). Catalysed by orotate phosphoribosyltransferase: U719_10930.
6) Orotidine 5'-phosphate => UMP. Orotidine 5'-phosphate <=> UMP + CO2 (R00965, EC 4.1.1.23). Catalysed by orotidine-5'-phosphate decarboxylase: U719_10935.

[Reaction sequence 14 (genes listed for only part of it)]
1) GTP => 2,5-Diamino-6-(5-phospho-D-ribosylamino)pyrimidin-4(3H)-one. Reaction R00425 (U719_14815), as in step 1 of reaction sequence 1.
2) 2,5-Diamino-6-(5-phospho-D-ribosylamino)pyrimidin-4(3H)-one => Dihydroneopterin phosphate. Reaction R11072. No gene is listed for this step.
3) Dihydroneopterin phosphate => 7,8-Dihydroneopterin. Reaction R04621. No gene is listed for this step.
4) 7,8-Dihydroneopterin => 6-(Hydroxymethyl)-7,8-dihydropterin. 7,8-Dihydroneopterin <=> Glycolaldehyde + 6-(Hydroxymethyl)-7,8-dihydropterin (R03504, EC 4.1.2.25). Catalysed by 7,8-dihydroneopterin aldolase/epimerase/oxygenase: U719_00230.
5) 6-(Hydroxymethyl)-7,8-dihydropterin => 6-Hydroxymethyl-7,8-dihydropterin diphosphate. ATP + 6-(Hydroxymethyl)-7,8-dihydropterin <=> AMP + 6-Hydroxymethyl-7,8-dihydropterin diphosphate (R03503, EC 2.7.6.3). Catalysed by 2-amino-4-hydroxy-6-hydroxymethyldihydropteridine diphosphokinase: U719_00235.
6) From the product of step 4: 6-(Hydroxymethyl)-7,8-dihydropterin => Dihydropteroate. 6-(Hydroxymethyl)-7,8-dihydropterin + 4-Aminobenzoate <=> Dihydropteroate + H2O (R03066, EC 2.5.1.15). Catalysed by dihydropteroate synthase: U719_00225.
7) From the product of step 5: 6-Hydroxymethyl-7,8-dihydropterin diphosphate => Dihydropteroate. 6-Hydroxymethyl-7,8-dihydropterin diphosphate + 4-Aminobenzoate <=> Diphosphate + Dihydropteroate (R03067, EC 2.5.1.15). Catalysed by dihydropteroate synthase: U719_00225.
8) Dihydropteroate => Dihydrofolate. Reaction R02237. No gene is listed for this step.
9) Dihydrofolate <=> Tetrahydrofolate. Tetrahydrofolate + NAD+ <=> Dihydrofolate + NADH + H+ (R00936, EC 1.5.1.3). Catalysed by dihydrofolate reductase: U719_09925. Alternatively: Tetrahydrofolate + NADP+ <=> Dihydrofolate + NADPH + H+ (R00939, EC 1.5.1.3). Catalysed by dihydrofolate reductase: U719_09925.

[Reaction sequence 15 (genes listed for only part of it)]
1) L-Tryptophan => L-Formylkynurenine. L-Tryptophan + Oxygen <=> L-Formylkynurenine (R00678, EC 1.13.11.11). Catalysed by tryptophan 2,3-dioxygenase: U719_00945.
2) L-Formylkynurenine => L-Kynurenine. L-Formylkynurenine + H2O <=> Formate + L-Kynurenine (R01959, EC 3.5.1.9). Catalysed by arylformamidase: U719_00940.
3) L-Kynurenine => 3-Hydroxy-L-kynurenine. Reaction R01960. No gene is listed for this step.
4) 3-Hydroxy-L-kynurenine => 3-Hydroxyanthranilate. 3-Hydroxy-L-kynurenine + H2O <=> 3-Hydroxyanthranilate + L-Alanine (R02668, EC 3.7.1.3). Catalysed by kynureninase: U719_00955.
5) 3-Hydroxyanthranilate => 2-Amino-3-carboxymuconate semialdehyde. Reaction R02665. No gene is listed for this step.
6) 2-Amino-3-carboxymuconate semialdehyde => Quinolinate. Quinolinate + H2O <=> 2-Amino-3-carboxymuconate semialdehyde (R04293). Non-enzymatic.
7) Quinolinate => Nicotinate D-ribonucleotide. Reaction R03348 (U719_11730), as in step 3 of reaction sequence 4.
8) Nicotinate D-ribonucleotide => Deamino-NAD+. Reaction R03005 (U719_04045), as in step 4 of reaction sequence 4.
9) Deamino-NAD+ => NAD+. Reaction R00189 (nadE), as in step 5 of reaction sequence 4.

[Reaction sequence 16 (genes listed for only part of it)]
1) Sulfur-carrier protein => Adenylyl-[sulfur-carrier protein]. Reaction R07459. No gene is listed for this step.
2) Adenylyl-[sulfur-carrier protein] => Thiocarboxy-[sulfur-carrier protein]. Reaction R07461. No gene is listed for this step.
3) New starting compound: Glycine => Iminoglycine. Glycine + Oxygen <=> Iminoglycine + Hydrogen peroxide (R07463, EC 1.4.3.19). Catalysed by glycine oxidase: U719_06145.
4) 1-Deoxy-D-xylulose 5-phosphate + Iminoglycine + Thiocarboxy-[sulfur-carrier protein] => 2-[(2R,5Z)-2-Carboxy-4-methylthiazol-5(2H)-ylidene]ethyl phosphate. 1-Deoxy-D-xylulose 5-phosphate + Iminoglycine + Thiocarboxy-[sulfur-carrier protein] <=> 2-[(2R,5Z)-2-Carboxy-4-methylthiazol-5(2H)-ylidene]ethyl phosphate + Sulfur-carrier protein + 2 H2O (R10247, EC 2.8.1.10). Catalysed by thiazole synthase: U719_06155.
5) 2-[(2R,5Z)-2-Carboxy-4-methylthiazol-5(2H)-ylidene]ethyl phosphate <=> 2-(2-Carboxy-4-methylthiazol-5-yl)ethyl phosphate (R09977, EC 5.3.99.10). Catalysed by thiazole tautomerase (transcriptional regulator TenI): U719_06140.
6) New starting compound: Aminoimidazole ribotide => 4-Amino-2-methyl-5-(phosphooxymethyl)pyrimidine. Reaction R03472. No gene is listed for this step.
7) 4-Amino-2-methyl-5-(phosphooxymethyl)pyrimidine => 4-Amino-5-hydroxymethyl-2-methylpyrimidine diphosphate. ATP + 4-Amino-2-methyl-5-(phosphooxymethyl)pyrimidine <=> ADP + 4-Amino-5-hydroxymethyl-2-methylpyrimidine diphosphate (R04509, EC 2.7.4.7). Catalysed by hydroxymethylpyrimidine/phosphomethylpyrimidine kinase: U719_02835.
8) 4-Amino-5-hydroxymethyl-2-methylpyrimidine diphosphate + 2-(2-Carboxy-4-methylthiazol-5-yl)ethyl phosphate => Thiamin monophosphate. 4-Amino-5-hydroxymethyl-2-methylpyrimidine diphosphate + 2-(2-Carboxy-4-methylthiazol-5-yl)ethyl phosphate <=> Thiamin monophosphate + Diphosphate + CO2 (R10712, EC 2.5.1.3). Catalysed by thiamine-phosphate pyrophosphorylase: U719_02845.
9) Thiamin monophosphate => Thiamin diphosphate. Reaction R00617. No gene is listed for this step.

[Further reactions]
* 2-Methoxy-6-all-trans-polyprenyl-1,4-benzoquinol => 5-Methoxy-2-methyl-3-(all-trans-polyprenyl)benzene-1,4-diol. S-Adenosyl-L-methionine + 2-Methoxy-6-all-trans-polyprenyl-1,4-benzoquinol <=> S-Adenosyl-L-homocysteine + 5-Methoxy-2-methyl-3-(all-trans-polyprenyl)benzene-1,4-diol (R09737, EC 2.1.1.201). Catalysed by demethylmenaquinone methyltransferase / 2-methoxy-6-polyprenyl-1,4-benzoquinol methylase: U719_10215.
* Cob(II)yrinate a,c diamide => Adenosyl cobyrinate a,c diamide. 2 ATP + 2 Cob(II)yrinate a,c diamide + [Reduced NADPH---hemoprotein reductase] <=> 2 Triphosphate + 2 Adenosyl cobyrinate a,c diamide + [Oxidized NADPH---hemoprotein reductase] (R12184, EC 2.5.1.17). Catalysed by cob(I)alamin adenosyltransferase: U719_05315.
* D-Fructose 6-phosphate => D-Mannose 6-phosphate. D-Mannose 6-phosphate <=> D-Fructose 6-phosphate (R00772, EC 5.3.1.8). Catalysed by mannose-6-phosphate isomerase: U719_00860.
* D-Glucose 1-phosphate => UDP-glucose. UTP + D-Glucose 1-phosphate <=> Diphosphate + UDP-glucose (R00289, EC 2.7.7.9). Catalysed by UTP--glucose-1-phosphate uridylyltransferase: U719_14290.
* UDP-glucose => UDP-glucuronate. UDP-glucose + H2O + 2 NAD+ <=> UDP-glucuronate + 2 NADH + 2 H+ (R00286, EC 1.1.1.22). Catalysed by UDPglucose 6-dehydrogenase: U719_14490.
* 2-Oxo-3-hydroxy-4-phosphobutanoate <=> O-Phospho-4-hydroxy-L-threonine. O-Phospho-4-hydroxy-L-threonine + 2-Oxoglutarate <=> 2-Oxo-3-hydroxy-4-phosphobutanoate + L-Glutamate (R05085, EC 2.6.1.52). Catalysed by phosphoserine aminotransferase: U719_09640.
* Thiamin monophosphate => Thiamine. Thiamin monophosphate + H2O <=> Thiamine + Orthophosphate (R02135, EC 3.1.3.1). Catalysed by alkaline phosphatase: U719_01385, U719_14770.
* Thiamine => Thiamin diphosphate. ATP + Thiamine <=> AMP + Thiamin diphosphate (R00619, EC 2.7.6.2). Catalysed by thiamine pyrophosphokinase: U719_10825.
* 3-Aminopropanal => beta-Alanine. 3-Aminopropanal + NAD+ + H2O <=> beta-Alanine + NADH + H+ (R00904, EC 1.2.1.3). Catalysed by aldehyde dehydrogenase (NAD+): U719_02030, U719_03090, U719_07560.
* [Lipoyl-carrier protein E2]-N6-octanoyl-L-lysine => Enzyme N6-(dihydrolipoyl)lysine. [Lipoyl-carrier protein E2]-N6-octanoyl-L-lysine + [Fe-S] cluster scaffold protein carrying a [4Fe-4S]2+ cluster + 2 S-Adenosyl-L-methionine + 2 Reduced [2Fe-2S] ferredoxin + 8 H+ <=> Enzyme N6-(dihydrolipoyl)lysine + [Fe-S] cluster scaffold protein + 2 Hydrogen sulfide + 4 Fe2+ + 2 L-Methionine + 2 5'-Deoxyadenosine + 2 Oxidized [2Fe-2S] ferredoxin (R12423, EC 2.8.1.8). Catalysed by lipoyl synthase: U719_12835.
* D-Ribose 5-phosphate + D-Glyceraldehyde 3-phosphate + L-Glutamine => Pyridoxal phosphate. D-Ribose 5-phosphate + D-Glyceraldehyde 3-phosphate + L-Glutamine <=> Pyridoxal phosphate + L-Glutamate + 3 H2O + Orthophosphate (R10089, EC 4.3.3.6). Catalysed by pyridoxal 5'-phosphate synthase pdxS subunit: U719_16605; pyridoxal 5'-phosphate synthase pdxT subunit: U719_16610.
* 7,8-Dihydroneopterin 3'-triphosphate => 7,8-Dihydroneopterin. 7,8-Dihydroneopterin 3'-triphosphate + 3 H2O <=> 7,8-Dihydroneopterin + 3 Orthophosphate (R04620, EC 3.1.3.1). Catalysed by alkaline phosphatase: U719_01385, U719_14770.
* 4-Amino-4-deoxychorismate => 4-Aminobenzoate. 4-Amino-4-deoxychorismate <=> 4-Aminobenzoate + Pyruvate (R05553, EC 4.1.3.38). Catalysed by 4-amino-4-deoxychorismate lyase: U719_00220.
* Phylloquinone => Phylloquinol. Phylloquinone + NADH + H+ <=> Phylloquinol + NAD+ (R03816, EC 1.6.5.2). Catalysed by NAD(P)H dehydrogenase (quinone): U719_15045; NAD(P)H dehydrogenase (quinone): U719_00810.
* Heme => Heme O. Heme + H2O + trans,trans-Farnesyl diphosphate <=> Heme O + Diphosphate (R07411, EC 2.5.1.141). Catalysed by heme o synthase: U719_11180.
* Heme O => Heme A. Heme O + H2O + 2 Acceptor <=> Heme A + 2 Reduced acceptor (R07412, EC 1.17.99.9). Catalysed by heme a synthase: U719_11185.
* GTP => 7,8-Dihydroneopterin 3'-triphosphate. GTP + H2O <=> 7,8-Dihydroneopterin 3'-triphosphate + Formate (R00424, EC 3.5.4.16). Catalysed by GTP cyclohydrolase IB: U719_01185.
* 7,8-Dihydroneopterin 3'-triphosphate => 6-Pyruvoyltetrahydropterin. 7,8-Dihydroneopterin 3'-triphosphate <=> 6-Pyruvoyltetrahydropterin + Triphosphate (R04286, EC 4.2.3.12). Catalysed by 6-pyruvoyltetrahydropterin/6-carboxytetrahydropterin synthase: U719_15845.
* 4-Methyl-5-(2-phosphooxyethyl)thiazole + 4-Amino-5-hydroxymethyl-2-methylpyrimidine diphosphate => Thiamin monophosphate. 4-Amino-5-hydroxymethyl-2-methylpyrimidine diphosphate + 4-Methyl-5-(2-phosphooxyethyl)thiazole <=> Diphosphate + Thiamin monophosphate (R03223, EC 2.5.1.3). Catalysed by thiamine-phosphate pyrophosphorylase: U719_02845.
* Menaquinone => Menaquinol. Menaquinone + H+ + NADH <=> Menaquinol + NAD+ (R02964, EC 1.6.5.2). Catalysed by NAD(P)H dehydrogenase (quinone): U719_15045; NAD(P)H dehydrogenase (quinone): U719_00810.
* NAD+ => NADP+. ATP + NAD+ <=> ADP + NADP+ (R00104, EC 2.7.1.23). Catalysed by NAD+ kinase: ppnK (U719_11440), ppnK (U719_12340).
* Dihydrofolate <=> Folate. Dihydrofolate + NAD+ <=> Folate + NADH + H+ (R02235, EC 1.5.1.3). Catalysed by dihydrofolate reductase: U719_09925.
* Folate => Tetrahydrofolate. Tetrahydrofolate + 2 NAD+ <=> Folate + 2 NADH + 2 H+ (R00937, EC 1.5.1.3). Catalysed by dihydrofolate reductase: U719_09925.
* Folate => Tetrahydrofolate. Tetrahydrofolate + 2 NADP+ <=> Folate + 2 NADPH + 2 H+ (R00940, EC 1.5.1.3). Catalysed by dihydrofolate reductase: U719_09925.
* Dihydrofolate <=> Folate. Dihydrofolate + NADP+ <=> Folate + NADPH + H+ (R02236, EC 1.5.1.3). Catalysed by dihydrofolate reductase: U719_09925.
* UDP-glucuronate <=> UDP-D-galacturonate (R01385, EC 5.1.3.6). Catalysed by UDP-glucuronate 4-epimerase: U719_14110, U719_15450.
* Thiamine => 5-(2-Hydroxyethyl)-4-methylthiazole + 4-Amino-5-hydroxymethyl-2-methylpyrimidine. Thiamine + H2O <=> 4-Amino-5-hydroxymethyl-2-methylpyrimidine + 5-(2-Hydroxyethyl)-4-methylthiazole + H+ (R02133, EC 3.5.99.2). Catalysed by thiaminase (transcriptional activator TenA): U719_04900.
* 4-Amino-5-hydroxymethyl-2-methylpyrimidine => 4-Amino-2-methyl-5-(phosphooxymethyl)pyrimidine. ATP + 4-Amino-5-hydroxymethyl-2-methylpyrimidine <=> ADP + 4-Amino-2-methyl-5-(phosphooxymethyl)pyrimidine (R03471, EC 2.7.1.49). Catalysed by hydroxymethylpyrimidine/phosphomethylpyrimidine kinase: U719_02835.
* 5-(2-Hydroxyethyl)-4-methylthiazole => 4-Methyl-5-(2-phosphooxyethyl)thiazole. ATP + 5-(2-Hydroxyethyl)-4-methylthiazole <=> ADP + 4-Methyl-5-(2-phosphooxyethyl)thiazole (R04448, EC 2.7.1.50). Catalysed by hydroxyethylthiazole kinase: U719_02840.
* Enzyme N6-(dihydrolipoyl)lysine <=> Enzyme N6-(lipoyl)lysine. Enzyme N6-(dihydrolipoyl)lysine + NAD+ <=> Enzyme N6-(lipoyl)lysine + NADH + H+ (R07618, EC 1.8.1.4). Catalysed by dihydrolipoyl dehydrogenase: U719_01965, U719_04805, U719_11275.
* Pyridoxal <=> Pyridoxal phosphate. ATP + Pyridoxal <=> ADP + Pyridoxal phosphate (R00174, EC 2.7.1.35). Catalysed by pyridoxine kinase: U719_15825.
* L-Methionine => S-Adenosyl-L-methionine. Orthophosphate + Diphosphate + S-Adenosyl-L-methionine <=> ATP + L-Methionine + H2O (R00177, EC 2.5.1.6). Catalysed by S-adenosylmethionine synthetase: U719_12615.
* Nicotinate => Nicotinate D-ribonucleotide. Nicotinate D-ribonucleotide + Diphosphate + ADP + Orthophosphate <=> Nicotinate + 5-Phospho-alpha-D-ribose 1-diphosphate + ATP + H2O + H+ (R01724, EC 6.3.4.21). Catalysed by nicotinate phosphoribosyltransferase: U719_15380.
* Cob(I)alamin => Cobamide coenzyme. ATP + Cob(I)alamin <=> Triphosphate + Cobamide coenzyme (R01492, EC 2.5.1.17). Catalysed by cob(I)alamin adenosyltransferase: U719_05315.
* Pyridoxine <=> Pyridoxine phosphate. ATP + Pyridoxine <=> ADP + Pyridoxine phosphate (R01909, EC 2.7.1.35). Catalysed by pyridoxine kinase: U719_15825.
* L-Cysteine => [Enzyme]-S-sulfanylcysteine. [Enzyme]-cysteine + L-Cysteine <=> [Enzyme]-S-sulfanylcysteine + L-Alanine (R07460, EC 2.8.1.7). Catalysed by cysteine desulfurase: U719_11625, U719_11740.
* Octanoic acid => [Lipoyl-carrier protein E2]-N6-octanoyl-L-lysine. ATP + Octanoic acid + Lipoyl-carrier protein E2 <=> [Lipoyl-carrier protein E2]-N6-octanoyl-L-lysine + AMP + Diphosphate (R12429, EC 6.3.1.20). Catalysed by lipoate---protein ligase: U719_03810.
* 7,8-Dihydrobiopterin => Tetrahydrobiopterin. Tetrahydrobiopterin + NADP+ <=> 7,8-Dihydrobiopterin + NADPH + H+ (R11765, EC 1.5.1.3). Catalysed by dihydrofolate reductase: U719_09925.

Name of this pathway: Biosynthesis of cofactors - Exiguobacterium sp. MH3
KEGG pathway exm01240
Class: Pathway map

[Modules complete in this genome]
* Riboflavin biosynthesis, plants and bacteria, GTP => riboflavin/FMN/FAD (M00125)
* Adenine ribonucleotide biosynthesis, IMP => ADP,ATP (M00049)
* Pyrimidine ribonucleotide biosynthesis, UMP => UDP/UTP,CDP/CTP (M00052)
* C1-unit interconversion, prokaryotes (M00140)
* NAD biosynthesis, aspartate => quinolinate => NAD (M00115)
* Pantothenate biosynthesis, valine/L-aspartate => pantothenate (M00119)
* Coenzyme A biosynthesis, pantothenate => CoA (M00120)
* Lipoic acid biosynthesis, animals and bacteria, octanoyl-ACP => dihydrolipoyl-H => dihydrolipoyl-E2 (M00883)
* Heme biosynthesis, bacteria, glutamyl-tRNA => coproporphyrin III => heme (M00926)
* Pyridoxal phosphate biosynthesis, R5P + glyceraldehyde-3P + glutamine => pyridoxal-P (M00916)
